# Biosynthesis of amino acids - Mesorhizobium japonicum MAFF 303099
KEGG pathway mlo01230
Organism: Mesorhizobium japonicum MAFF 303099 (Prokaryotes > Bacteria > Alphaproteobacteria > Mesorhizobium)
Derived from the reference map by orthology, which does not show that the pathway is active here.
Class: Pathway map

This map presents a modular architecture of the biosynthesis pathways of twenty amino acids, which may be viewed as consisting of the core part and its extensions. The core part is the KEGG module for conversion of three-carbon compounds from glyceraldehyde-3P to pyruvate, together with the pathways around serine and glycine. This KEGG module is the most conserved one in the KEGG MODULE database and is found in almost all the completely sequenced genomes. The extensions are the pathways containing the reaction modules RM001, RM033, RM032, and RM002 for biosynthesis of branched-chain amino acids (left) and basic amino acids (bottom), and the pathways for biosynthesis of histidine and aromatic amino acids (top right). It is interesting to note that the so-called essential amino acids that cannot be synthesized in human and other organisms generally appear in these extensions. Furthermore, the bottom extension of basic amino acids appears to be most divergent containing multiple pathways for lysine biosynthesis and multiple gene sets for arginine biosynthesis.

Valine/isoleucine biosynthesis, pyruvate => valine / 2-oxobutanoate => isoleucine (module M00019, complete in this genome):
1. Pyruvate => (S)-2-Acetolactate. (S)-2-Acetolactate + CO2 <=> 2 Pyruvate (R00226, EC 2.2.1.6). Catalysed by acetolactate synthase I/II/III large subunit: mll1433, mll3567, mlr1615, mlr5207, mlr6648, mlr7164; acetolactate synthase I/III small subunit: mll1432.
2. (S)-2-Acetolactate <=> 3-Hydroxy-3-methyl-2-oxobutanoic acid (R05071, EC 1.1.1.86). Catalysed by ketol-acid reductoisomerase: mll1405.
3. 3-Hydroxy-3-methyl-2-oxobutanoic acid => (R)-2,3-Dihydroxy-3-methylbutanoate. (R)-2,3-Dihydroxy-3-methylbutanoate + NADP+ <=> 3-Hydroxy-3-methyl-2-oxobutanoic acid + NADPH + H+ (R04440, EC 1.1.1.86). Catalysed by ketol-acid reductoisomerase: mll1405.
* Alternative to steps 2-3: (S)-2-Acetolactate => (R)-2,3-Dihydroxy-3-methylbutanoate. (R)-2,3-Dihydroxy-3-methylbutanoate + NADP+ <=> (S)-2-Acetolactate + NADPH + H+ (R04439, EC 1.1.1.86). Catalysed by ketol-acid reductoisomerase: mll1405.
4. (R)-2,3-Dihydroxy-3-methylbutanoate => 3-Methyl-2-oxobutanoic acid. (R)-2,3-Dihydroxy-3-methylbutanoate <=> 3-Methyl-2-oxobutanoic acid + H2O (R04441, EC 4.2.1.9). Catalysed by dihydroxy-acid dehydratase: mll1102, mlr5361.
5. 3-Methyl-2-oxobutanoic acid <=> L-Valine. L-Valine + 2-Oxoglutarate <=> 3-Methyl-2-oxobutanoic acid + L-Glutamate (R01214, EC 2.6.1.42). Catalysed by branched-chain amino acid aminotransferase: mll2664, mlr7635.
6. New starting compound: 2-Oxobutanoate => (S)-2-Aceto-2-hydroxybutanoate. Pyruvate + 2-Oxobutanoate <=> (S)-2-Aceto-2-hydroxybutanoate + CO2 (R08648, EC 2.2.1.6). Catalysed by acetolactate synthase I/II/III large subunit: mll1433, mll3567, mlr1615, mlr5207, mlr6648, mlr7164; acetolactate synthase I/III small subunit: mll1432.
7. (S)-2-Aceto-2-hydroxybutanoate <=> (R)-3-Hydroxy-3-methyl-2-oxopentanoate (R05069, EC 1.1.1.86). Catalysed by ketol-acid reductoisomerase: mll1405.
8. (R)-3-Hydroxy-3-methyl-2-oxopentanoate => (R)-2,3-Dihydroxy-3-methylpentanoate. (R)-2,3-Dihydroxy-3-methylpentanoate + NADP+ <=> (R)-3-Hydroxy-3-methyl-2-oxopentanoate + NADPH + H+ (R05068, EC 1.1.1.86). Catalysed by ketol-acid reductoisomerase: mll1405.
9. (R)-2,3-Dihydroxy-3-methylpentanoate => (S)-3-Methyl-2-oxopentanoic acid. (R)-2,3-Dihydroxy-3-methylpentanoate <=> (S)-3-Methyl-2-oxopentanoic acid + H2O (R05070, EC 4.2.1.9). Catalysed by dihydroxy-acid dehydratase: mll1102, mlr5361.
10. (S)-3-Methyl-2-oxopentanoic acid <=> L-Isoleucine. L-Isoleucine + 2-Oxoglutarate <=> (S)-3-Methyl-2-oxopentanoic acid + L-Glutamate (R02199, EC 2.6.1.42). Catalysed by branched-chain amino acid aminotransferase: mll2664, mlr7635.

Lysine biosynthesis, succinyl-DAP pathway, aspartate => lysine (module M00016, complete in this genome):
1. L-Aspartate => 4-Phospho-L-aspartate. ATP + L-Aspartate <=> ADP + 4-Phospho-L-aspartate (R00480, EC 2.7.2.4). Catalysed by aspartate kinase: mll3437.
2. 4-Phospho-L-aspartate => L-Aspartate 4-semialdehyde. L-Aspartate 4-semialdehyde + Orthophosphate + NADP+ <=> 4-Phospho-L-aspartate + NADPH + H+ (R02291, EC 1.2.1.11). Catalysed by aspartate-semialdehyde dehydrogenase: mll4392.
3. L-Aspartate 4-semialdehyde => (2S,4S)-4-Hydroxy-2,3,4,5-tetrahydrodipicolinate. L-Aspartate 4-semialdehyde + Pyruvate <=> (2S,4S)-4-Hydroxy-2,3,4,5-tetrahydrodipicolinate + H2O (R10147, EC 4.3.3.7). Catalysed by 4-hydroxy-tetrahydrodipicolinate synthase: mll1010, mll6376, mlr7746.
4. (2S,4S)-4-Hydroxy-2,3,4,5-tetrahydrodipicolinate => 2,3,4,5-Tetrahydrodipicolinate. 2,3,4,5-Tetrahydrodipicolinate + NAD+ + H2O <=> (2S,4S)-4-Hydroxy-2,3,4,5-tetrahydrodipicolinate + NADH + H+ (R04198, EC 1.17.1.8). Catalysed by 4-hydroxy-tetrahydrodipicolinate reductase: mlr4642, mlr7948. Alternatively: 2,3,4,5-Tetrahydrodipicolinate + NADP+ + H2O <=> (2S,4S)-4-Hydroxy-2,3,4,5-tetrahydrodipicolinate + NADPH + H+ (R04199, EC 1.17.1.8). Catalysed by 4-hydroxy-tetrahydrodipicolinate reductase: mlr4642, mlr7948.
5. 2,3,4,5-Tetrahydrodipicolinate => N-Succinyl-2-L-amino-6-oxoheptanedioate. Succinyl-CoA + 2,3,4,5-Tetrahydrodipicolinate + H2O <=> CoA + N-Succinyl-2-L-amino-6-oxoheptanedioate (R04365, EC 2.3.1.117). Catalysed by 2,3,4,5-tetrahydropyridine-2,6-dicarboxylate N-succinyltransferase: mlr4843.
6. N-Succinyl-2-L-amino-6-oxoheptanedioate => N-Succinyl-LL-2,6-diaminoheptanedioate. N-Succinyl-LL-2,6-diaminoheptanedioate + 2-Oxoglutarate <=> N-Succinyl-2-L-amino-6-oxoheptanedioate + L-Glutamate (R04475, EC 2.6.1.17). Catalysed by acetylornithine/N-succinyldiaminopimelate aminotransferase: mlr5646.
7. N-Succinyl-LL-2,6-diaminoheptanedioate => LL-2,6-Diaminoheptanedioate. N-Succinyl-LL-2,6-diaminoheptanedioate + H2O <=> Succinate + LL-2,6-Diaminoheptanedioate (R02734, EC 3.5.1.18). Catalysed by succinyl-diaminopimelate desuccinylase: mlr1185, mlr4849.
8. LL-2,6-Diaminoheptanedioate <=> meso-2,6-Diaminoheptanedioate (R02735, EC 5.1.1.7). Catalysed by diaminopimelate epimerase: mlr4318.
9. meso-2,6-Diaminoheptanedioate => L-Lysine. meso-2,6-Diaminoheptanedioate <=> L-Lysine + CO2 (R00451, EC 4.1.1.20). Catalysed by diaminopimelate decarboxylase: mlr3508.

Histidine biosynthesis, PRPP => histidine (module M00026, complete in this genome):
1. 5-Phospho-alpha-D-ribose 1-diphosphate => 1-(5-Phospho-D-ribosyl)-ATP. 1-(5-Phospho-D-ribosyl)-ATP + Diphosphate <=> ATP + 5-Phospho-alpha-D-ribose 1-diphosphate (R01071, EC 2.4.2.17). Catalysed by ATP phosphoribosyltransferase: mlr6931; ATP phosphoribosyltransferase regulatory subunit: mlr6929.
2. 1-(5-Phospho-D-ribosyl)-ATP => Phosphoribosyl-AMP. 1-(5-Phospho-D-ribosyl)-ATP + H2O <=> Phosphoribosyl-AMP + Diphosphate (R04035, EC 3.6.1.31). Catalysed by phosphoribosyl-ATP pyrophosphohydrolase: mlr5018.
3. Phosphoribosyl-AMP => 5-(5-Phospho-D-ribosylaminoformimino)-1-(5-phosphoribosyl)-imidazole-4-carboxamide. Phosphoribosyl-AMP + H2O <=> 5-(5-Phospho-D-ribosylaminoformimino)-1-(5-phosphoribosyl)-imidazole-4-carboxamide (R04037, EC 3.5.4.19). Catalysed by phosphoribosyl-AMP cyclohydrolase: mlr0923.
4. 5-(5-Phospho-D-ribosylaminoformimino)-1-(5-phosphoribosyl)-imidazole-4-carboxamide <=> N-(5'-Phospho-D-1'-ribulosylformimino)-5-amino-1-(5''-phospho-D-ribosyl)-4-imidazolecarboxamide (R04640, EC 5.3.1.16). Catalysed by phosphoribosylformimino-5-aminoimidazole carboxamide ribotide isomerase: mlr5014.
5. N-(5'-Phospho-D-1'-ribulosylformimino)-5-amino-1-(5''-phospho-D-ribosyl)-4-imidazolecarboxamide => D-erythro-1-(Imidazol-4-yl)glycerol 3-phosphate. N-(5'-Phospho-D-1'-ribulosylformimino)-5-amino-1-(5''-phospho-D-ribosyl)-4-imidazolecarboxamide + L-Glutamine <=> D-erythro-1-(Imidazol-4-yl)glycerol 3-phosphate + 1-(5'-Phosphoribosyl)-5-amino-4-imidazolecarboxamide + L-Glutamate (R04558, EC 4.3.2.10). Catalysed by imidazole glycerol-phosphate synthase subunit HisF: mlr5016; imidazole glycerol-phosphate synthase subunit HisH: mlr5011.
6. D-erythro-1-(Imidazol-4-yl)glycerol 3-phosphate => 3-(Imidazol-4-yl)-2-oxopropyl phosphate. D-erythro-1-(Imidazol-4-yl)glycerol 3-phosphate <=> 3-(Imidazol-4-yl)-2-oxopropyl phosphate + H2O (R03457, EC 4.2.1.19). Catalysed by imidazoleglycerol-phosphate dehydratase: mlr5008.
7. 3-(Imidazol-4-yl)-2-oxopropyl phosphate => L-Histidinol phosphate. L-Histidinol phosphate + 2-Oxoglutarate <=> 3-(Imidazol-4-yl)-2-oxopropyl phosphate + L-Glutamate (R03243, EC 2.6.1.9). Catalysed by histidinol-phosphate aminotransferase: mll3536, histidinol-phosphate aminotransferase (mll7105), mll7737, mlr5786.
8. L-Histidinol phosphate => L-Histidinol. L-Histidinol phosphate + H2O <=> L-Histidinol + Orthophosphate (R03013, EC 3.1.3.15). Catalysed by histidinol-phosphatase: mll3039.
9. L-Histidinol => L-Histidinal. L-Histidinol + NAD+ <=> L-Histidinal + NADH + H+ (R03012, EC 1.1.1.23). Catalysed by histidinol dehydrogenase: mll6456, histidinol dehydrogenase (mlr7107).
10. L-Histidinal => L-Histidine. L-Histidinal + H2O + NAD+ <=> L-Histidine + NADH + H+ (R01163, EC 1.1.1.23). Catalysed by histidinol dehydrogenase: mll6456, histidinol dehydrogenase.

Shikimate pathway, phosphoenolpyruvate + erythrose-4P => chorismate (module M00022, complete in this genome):
1. Phosphoenolpyruvate + D-Erythrose 4-phosphate => 2-Dehydro-3-deoxy-D-arabino-heptonate 7-phosphate. Phosphoenolpyruvate + D-Erythrose 4-phosphate + H2O <=> 2-Dehydro-3-deoxy-D-arabino-heptonate 7-phosphate + Orthophosphate (R01826, EC 2.5.1.54). Catalysed by 3-deoxy-7-phosphoheptulonate synthase: mll0826, mll4988.
2. 2-Dehydro-3-deoxy-D-arabino-heptonate 7-phosphate => 3-Dehydroquinate. 2-Dehydro-3-deoxy-D-arabino-heptonate 7-phosphate <=> 3-Dehydroquinate + Orthophosphate (R03083, EC 4.2.3.4). Catalysed by 3-dehydroquinate synthase: mll3571.
3. 3-Dehydroquinate => 3-Dehydroshikimate. 3-Dehydroquinate <=> 3-Dehydroshikimate + H2O (R03084, EC 4.2.1.10). Catalysed by 3-dehydroquinate dehydratase II: mll0207.
4. 3-Dehydroshikimate => Shikimate. Shikimate + NADP+ <=> 3-Dehydroshikimate + NADPH + H+ (R02413, EC 1.1.1.25). Catalysed by shikimate dehydrogenase: mlr4492.
5. Shikimate => Shikimate 3-phosphate. ATP + Shikimate <=> ADP + Shikimate 3-phosphate (R02412, EC 2.7.1.71). Catalysed by shikimate kinase: mll3573.
6. Shikimate 3-phosphate => 5-O-(1-Carboxyvinyl)-3-phosphoshikimate. Phosphoenolpyruvate + Shikimate 3-phosphate <=> Orthophosphate + 5-O-(1-Carboxyvinyl)-3-phosphoshikimate (R03460, EC 2.5.1.19). Catalysed by 3-phosphoshikimate 1-carboxyvinyltransferase: mll5213.
7. 5-O-(1-Carboxyvinyl)-3-phosphoshikimate => Chorismate. 5-O-(1-Carboxyvinyl)-3-phosphoshikimate <=> Chorismate + Orthophosphate (R01714, EC 4.2.3.5). Catalysed by chorismate synthase: mlr7461.

Tryptophan biosynthesis, chorismate => tryptophan (module M00023, complete in this genome):
1. Chorismate => Anthranilate. Chorismate + Ammonia <=> Anthranilate + Pyruvate + H2O (R00985, EC 4.1.3.27). Catalysed by anthranilate synthase: mlr2774. Alternatively: Chorismate + L-Glutamine <=> Anthranilate + Pyruvate + L-Glutamate (R00986, EC 4.1.3.27). Catalysed by anthranilate synthase: mlr2774.
2. Anthranilate => N-(5-Phospho-D-ribosyl)anthranilate. N-(5-Phospho-D-ribosyl)anthranilate + Diphosphate <=> Anthranilate + 5-Phospho-alpha-D-ribose 1-diphosphate (R01073, EC 2.4.2.18). Catalysed by anthranilate phosphoribosyltransferase: mlr0614.
3. N-(5-Phospho-D-ribosyl)anthranilate <=> 1-(2-Carboxyphenylamino)-1-deoxy-D-ribulose 5-phosphate (R03509, EC 5.3.1.24). Catalysed by phosphoribosylanthranilate isomerase: mlr5070.
4. 1-(2-Carboxyphenylamino)-1-deoxy-D-ribulose 5-phosphate => Indoleglycerol phosphate. 1-(2-Carboxyphenylamino)-1-deoxy-D-ribulose 5-phosphate <=> Indoleglycerol phosphate + CO2 + H2O (R03508, EC 4.1.1.48). Catalysed by indole-3-glycerol phosphate synthase: mlr0615.
5. Indoleglycerol phosphate => L-Tryptophan. L-Serine + Indoleglycerol phosphate <=> L-Tryptophan + D-Glyceraldehyde 3-phosphate + H2O (R02722, EC 4.2.1.20). Catalysed by tryptophan synthase alpha chain: mlr5073; tryptophan synthase beta chain: mlr5071.

Ornithine biosynthesis, glutamate => ornithine (module M00028, complete in this genome):
1. L-Glutamate => N-Acetyl-L-glutamate. Acetyl-CoA + L-Glutamate <=> CoA + N-Acetyl-L-glutamate (R00259, EC 2.3.1.1). Catalysed by glutamate N-acetyltransferase / amino-acid N-acetyltransferase: mll3461.
2. N-Acetyl-L-glutamate => N-Acetyl-L-glutamate 5-phosphate. ATP + N-Acetyl-L-glutamate <=> ADP + N-Acetyl-L-glutamate 5-phosphate (R02649, EC 2.7.2.8). Catalysed by acetylglutamate kinase: mlr4826.
3. N-Acetyl-L-glutamate 5-phosphate => N-Acetyl-L-glutamate 5-semialdehyde. N-Acetyl-L-glutamate 5-semialdehyde + Orthophosphate + NADP+ <=> N-Acetyl-L-glutamate 5-phosphate + NADPH + H+ (R03443, EC 1.2.1.38). Catalysed by N-acetyl-gamma-glutamyl-phosphate reductase: mll8452.
4. N-Acetyl-L-glutamate 5-semialdehyde => N-Acetylornithine. N-Acetylornithine + 2-Oxoglutarate <=> N-Acetyl-L-glutamate 5-semialdehyde + L-Glutamate (R02283, EC 2.6.1.11). Catalysed by acetylornithine/N-succinyldiaminopimelate aminotransferase: mlr5646.
5. N-Acetylornithine => L-Ornithine. N-Acetylornithine + H2O <=> Acetate + L-Ornithine (R00669, EC 3.5.1.16). Catalysed by acetylornithine deacetylase: mll7049, mlr7167. Alternatively: N-Acetylornithine + L-Glutamate <=> L-Ornithine + N-Acetyl-L-glutamate (R02282, EC 2.3.1.35). Catalysed by glutamate N-acetyltransferase / amino-acid N-acetyltransferase: mll3461.

Glycolysis, core module involving three-carbon compounds (module M00002, complete in this genome):
1. Glycerone phosphate <=> D-Glyceraldehyde 3-phosphate. D-Glyceraldehyde 3-phosphate <=> Glycerone phosphate (R01015, EC 5.3.1.1). Catalysed by triosephosphate isomerase (TIM): mll0610.
2. D-Glyceraldehyde 3-phosphate <=> 3-Phospho-D-glyceroyl phosphate. D-Glyceraldehyde 3-phosphate + Orthophosphate + NAD+ <=> 3-Phospho-D-glyceroyl phosphate + NADH + H+ (R01061, EC 1.2.1.12). Catalysed by glyceraldehyde 3-phosphate dehydrogenase (phosphorylating): mlr3750.
3. 3-Phospho-D-glyceroyl phosphate <=> 3-Phospho-D-glycerate. ATP + 3-Phospho-D-glycerate <=> ADP + 3-Phospho-D-glyceroyl phosphate (R01512, EC 2.7.2.3). Catalysed by phosphoglycerate kinase: mlr3753.
4. 3-Phospho-D-glycerate <=> 2-Phospho-D-glycerate. 2-Phospho-D-glycerate <=> 3-Phospho-D-glycerate (R01518, EC 5.4.2.11). Catalysed by 2,3-bisphosphoglycerate-dependent phosphoglycerate mutase: mlr4643.
5. 2-Phospho-D-glycerate <=> Phosphoenolpyruvate. 2-Phospho-D-glycerate <=> Phosphoenolpyruvate + H2O (R00658, EC 4.2.1.11). Catalysed by enolase 1/2/3: mlr0378.
6. Phosphoenolpyruvate => Pyruvate. ATP + Pyruvate <=> ADP + Phosphoenolpyruvate (R00200, EC 2.7.1.40). Catalysed by pyruvate kinase: mll3819.

Threonine biosynthesis, aspartate => homoserine => threonine (module M00018, complete in this genome):
1. L-Aspartate => 4-Phospho-L-aspartate. Reaction R00480 (mll3437), as in step 1 of module M00016.
2. 4-Phospho-L-aspartate => L-Aspartate 4-semialdehyde. Reaction R02291 (mll4392), as in step 2 of module M00016.
3. L-Aspartate 4-semialdehyde => L-Homoserine. L-Homoserine + NAD+ <=> L-Aspartate 4-semialdehyde + NADH + H+ (R01773, EC 1.1.1.3). Catalysed by homoserine dehydrogenase: mll0934. Alternatively: L-Homoserine + NADP+ <=> L-Aspartate 4-semialdehyde + NADPH + H+ (R01775, EC 1.1.1.3). Catalysed by homoserine dehydrogenase: mll0934.
4. L-Homoserine => O-Phospho-L-homoserine. ATP + L-Homoserine <=> ADP + O-Phospho-L-homoserine (R01771, EC 2.7.1.39). Catalysed by homoserine kinase type II: mlr7503.
5. O-Phospho-L-homoserine => L-Threonine. O-Phospho-L-homoserine + H2O <=> L-Threonine + Orthophosphate (R01466, EC 4.2.3.1). Catalysed by threonine synthase: mll7517, mll9542.

Pentose phosphate pathway, non-oxidative phase, fructose-6P => ribose-5P (module M00007, complete in this genome):
1. D-Fructose 6-phosphate + D-Glyceraldehyde 3-phosphate <=> D-Erythrose 4-phosphate + D-Xylulose 5-phosphate (R01067, EC 2.2.1.1). Catalysed by transketolase: mll5764, mll5765, mlr3749.
2. D-Erythrose 4-phosphate + D-Fructose 6-phosphate <=> Sedoheptulose 7-phosphate + D-Glyceraldehyde 3-phosphate. Sedoheptulose 7-phosphate + D-Glyceraldehyde 3-phosphate <=> D-Erythrose 4-phosphate + D-Fructose 6-phosphate (R08575, EC 2.2.1.2). Catalysed by transaldolase: mlr4072.
3. Sedoheptulose 7-phosphate + D-Glyceraldehyde 3-phosphate <=> D-Ribose 5-phosphate + D-Xylulose 5-phosphate (R01641, EC 2.2.1.1). Catalysed by transketolase: mll5764, mll5765, mlr3749.
4. D-Xylulose 5-phosphate <=> D-Ribulose 5-phosphate. D-Ribulose 5-phosphate <=> D-Xylulose 5-phosphate (R01529, EC 5.1.3.1). Catalysed by ribulose-phosphate 3-epimerase: mlr4760, mlr7233.
5. D-Ribulose 5-phosphate <=> D-Ribose 5-phosphate. D-Ribose 5-phosphate <=> D-Ribulose 5-phosphate (R01056, EC 5.3.1.6). Catalysed by ribose 5-phosphate isomerase A: mll0526; ribose 5-phosphate isomerase B: msr7277.

Serine biosynthesis, glycerate-3P => serine (module M00020, complete in this genome):
1. 3-Phospho-D-glycerate <=> 3-Phosphonooxypyruvate. 3-Phospho-D-glycerate + NAD+ <=> 3-Phosphonooxypyruvate + NADH + H+ (R01513, EC 1.1.1.95). Catalysed by D-3-phosphoglycerate dehydrogenase / 2-oxoglutarate reductase: mll1021, mll3875, mlr3367, mlr4729, mlr7269.
2. 3-Phosphonooxypyruvate <=> O-Phospho-L-serine. O-Phospho-L-serine + 2-Oxoglutarate <=> 3-Phosphonooxypyruvate + L-Glutamate (R04173, EC 2.6.1.52). Catalysed by phosphoserine aminotransferase: mll3876.
3. O-Phospho-L-serine => L-Serine. O-Phospho-L-serine + H2O <=> L-Serine + Orthophosphate (R00582, EC 3.1.3.3). Catalysed by phosphoserine phosphatase: mlr1449.

Citrate cycle, first carbon oxidation, oxaloacetate => 2-oxoglutarate (module M00010, complete in this genome):
1. Oxaloacetate + Acetyl-CoA => Citrate. Citrate + CoA <=> Acetyl-CoA + H2O + Oxaloacetate (R00351, EC 2.3.3.1). Catalysed by citrate synthase: citrate synthase (mll3842), mlr0629, mlr3843.
2. Citrate => Isocitrate. Citrate <=> cis-Aconitate + H2O (R01325, EC 4.2.1.3). Catalysed by aconitate hydratase A / 2-methylisocitrate dehydratase: mlr4335. Then: Isocitrate <=> cis-Aconitate + H2O (R01900, EC 4.2.1.3). Catalysed by aconitate hydratase A / 2-methylisocitrate dehydratase: mlr4335. Alternatively: Citrate <=> Isocitrate (R01324, EC 4.2.1.3). Catalysed by aconitate hydratase A / 2-methylisocitrate dehydratase: mlr4335.
3. Isocitrate => 2-Oxoglutarate. Isocitrate + NADP+ <=> Oxalosuccinate + NADPH + H+ (R01899, EC 1.1.1.42). Catalysed by isocitrate dehydrogenase: mll0036. Then: Oxalosuccinate <=> 2-Oxoglutarate + CO2 (R00268, EC 1.1.1.42). Catalysed by isocitrate dehydrogenase: mll0036. Alternatively: Isocitrate + NADP+ <=> 2-Oxoglutarate + CO2 + NADPH + H+ (R00267, EC 1.1.1.42). Catalysed by isocitrate dehydrogenase: mll0036.

Proline biosynthesis, glutamate => proline (module M00015, complete in this genome):
1. L-Glutamate => L-Glutamyl 5-phosphate. ATP + L-Glutamate <=> ADP + L-Glutamyl 5-phosphate (R00239, EC 2.7.2.11). Catalysed by glutamate 5-kinase: mll4011, mlr6298.
2. L-Glutamyl 5-phosphate => L-Glutamate 5-semialdehyde. L-Glutamate 5-semialdehyde + Orthophosphate + NADP+ <=> L-Glutamyl 5-phosphate + NADPH + H+ (R03313, EC 1.2.1.41). Catalysed by glutamate-5-semialdehyde dehydrogenase: mll4009.
3. L-Glutamate 5-semialdehyde => (S)-1-Pyrroline-5-carboxylate. L-Glutamate 5-semialdehyde <=> (S)-1-Pyrroline-5-carboxylate + H2O (R03314). Non-enzymatic.
4. (S)-1-Pyrroline-5-carboxylate => L-Proline. L-Proline + NADP+ <=> (S)-1-Pyrroline-5-carboxylate + NADPH + H+ (R01251, EC 1.5.1.2). Catalysed by pyrroline-5-carboxylate reductase: mll6498.

Arginine biosynthesis, ornithine => arginine (module M00844, complete in this genome):
1. Carbamoyl phosphate + L-Ornithine => L-Citrulline. Carbamoyl phosphate + L-Ornithine <=> Orthophosphate + L-Citrulline (R01398, EC 2.1.3.3). Catalysed by ornithine carbamoyltransferase: mlr5647.
2. L-Citrulline + L-Aspartate => N-(L-Arginino)succinate. ATP + L-Citrulline + L-Aspartate <=> AMP + Diphosphate + N-(L-Arginino)succinate (R01954, EC 6.3.4.5). Catalysed by argininosuccinate synthase: mlr4366.
3. N-(L-Arginino)succinate => L-Arginine + Fumarate. N-(L-Arginino)succinate <=> Fumarate + L-Arginine (R01086, EC 4.3.2.1). Catalysed by argininosuccinate lyase: mll9226, mlr3506.

Cysteine biosynthesis, serine => cysteine (module M00021, complete in this genome):
1. L-Serine => O-Acetyl-L-serine. L-Serine + Acetyl-CoA <=> O-Acetyl-L-serine + CoA (R00586, EC 2.3.1.30). Catalysed by serine O-acetyltransferase: mlr0175.
2. O-Acetyl-L-serine + Hydrogen sulfide => L-Cysteine. O-Acetyl-L-serine + Hydrogen sulfide <=> L-Cysteine + Acetate (R00897, EC 2.5.1.47). Catalysed by cysteine synthase: cysteine synthase (mll4616), mlr0353, mlr4651.

Cysteine biosynthesis, homocysteine + serine => cysteine (module M00338, complete in this genome):
1. L-Serine + L-Homocysteine => L-Cystathionine. L-Serine + L-Homocysteine <=> L-Cystathionine + H2O (R01290, EC 4.2.1.22). Catalysed by cystathionine beta-synthase: mll4505.
2. L-Cystathionine => L-Cysteine. L-Cystathionine + H2O <=> L-Cysteine + Ammonia + 2-Oxobutanoate (R01001, EC 4.4.1.1). Catalysed by cystathionine gamma-lyase: mll4503, mlr1566.

Methionine biosynthesis, aspartate => homoserine => methionine (module M00017, partly present):
1. L-Aspartate => 4-Phospho-L-aspartate. Reaction R00480 (mll3437), as in step 1 of module M00016.
2. 4-Phospho-L-aspartate => L-Aspartate 4-semialdehyde. Reaction R02291 (mll4392), as in step 2 of module M00016.
3. L-Aspartate 4-semialdehyde => L-Homoserine. Reaction R01773 (mll0934), as in step 3 of module M00018. Alternatively: Reaction R01775 (mll0934), as in step 3 of module M00018.
4. L-Homoserine => O-Succinyl-L-homoserine. Succinyl-CoA + L-Homoserine <=> CoA + O-Succinyl-L-homoserine (R01777, EC 2.3.1.46). Catalysed by homoserine O-acetyltransferase/O-succinyltransferase: mlr3538.
5. O-Succinyl-L-homoserine => L-Cystathionine. Reaction R03260. No gene is listed for this step.
6. From the product of step 3: L-Homoserine => O-Phospho-L-homoserine. Reaction R01771 (mlr7503), as in step 4 of module M00018.
7. O-Phospho-L-homoserine => L-Cystathionine. Reaction R13363. No gene is listed for this step.
8. L-Cystathionine => L-Homocysteine. L-Cystathionine + H2O <=> L-Homocysteine + Ammonia + Pyruvate (R01286, EC 4.4.1.13). Catalysed by cysteine-S-conjugate beta-lyase: mll8145, mll9139.
9. L-Homocysteine => L-Methionine. 5-Methyltetrahydrofolate + L-Homocysteine <=> Tetrahydrofolate + L-Methionine (R00946, EC 2.1.1.13). Catalysed by 5-methyltetrahydrofolate--homocysteine methyltransferase: mlr1220, mlr1243. Alternatively: 5-Methyltetrahydropteroyltri-L-glutamate + L-Homocysteine <=> Tetrahydropteroyltri-L-glutamate + L-Methionine (R04405, EC 2.1.1.14). Catalysed by 5-methyltetrahydropteroyltriglutamate--homocysteine methyltransferase: mll6123.

Phenylalanine biosynthesis, chorismate => phenylpyruvate => phenylalanine (module M00024, partly present):
1. Chorismate <=> Prephenate (R01715, EC 5.4.99.5). Catalysed by chorismate mutase: mlr4380.
2. Prephenate => Phenylpyruvate. Prephenate <=> Phenylpyruvate + H2O + CO2 (R01373, EC 4.2.1.51). Catalysed by prephenate dehydratase: mlr5498.
3. Phenylpyruvate => L-Phenylalanine. L-Phenylalanine + 2-Oxoglutarate <=> Phenylpyruvate + L-Glutamate (R00694, EC 2.6.1.1, 2.6.1.9). Catalysed by aspartate aminotransferase: mlr2541, mlr5883; aspartate aminotransferase: mll0405; histidinol-phosphate aminotransferase: mll3536, histidinol-phosphate aminotransferase, mll7737, mlr5786.

Formaldehyde assimilation, ribulose monophosphate pathway (module M00345, partly present):
1. D-Ribulose 5-phosphate + Formaldehyde <=> D-arabino-Hex-3-ulose 6-phosphate. Reaction R05338. No gene is listed for this step.
2. D-arabino-Hex-3-ulose 6-phosphate <=> D-Fructose 6-phosphate (R05339, EC 5.3.1.27). Catalysed by 6-phospho-3-hexuloisomerase: mlr8483.
3. D-Fructose 6-phosphate <=> D-Fructose 1,6-bisphosphate. ATP + D-Fructose 6-phosphate <=> ADP + D-Fructose 1,6-bisphosphate (R00756, EC 2.7.1.11). Catalysed by ATP-dependent phosphofructokinase / diphosphate-dependent phosphofructokinase: mll5025.
4. D-Fructose 1,6-bisphosphate <=> D-Glyceraldehyde 3-phosphate. D-Fructose 1,6-bisphosphate <=> Glycerone phosphate + D-Glyceraldehyde 3-phosphate (R01068, EC 4.1.2.13). Catalysed by fructose-bisphosphate aldolase, class I: mlr3754; fructose-bisphosphate aldolase, class II: mll7273; fructose-bisphosphate aldolase, class I: mlr7221.

Isoleucine biosynthesis, pyruvate => 2-oxobutanoate (module M00535, partly present):
1. Pyruvate => (R)-2-Methylmalate. Reaction R07399. No gene is listed for this step.
2. (R)-2-Methylmalate => 2-Methylmaleate. (R)-2-Methylmalate <=> 2-Methylmaleate + H2O (R03896, EC 4.2.1.35). Catalysed by 3-isopropylmalate/(R)-2-methylmalate dehydratase large subunit: mll4272; 3-isopropylmalate/(R)-2-methylmalate dehydratase small subunit: mll4408.
3. 2-Methylmaleate => D-erythro-3-Methylmalate. 2-Methylmaleate + H2O <=> D-erythro-3-Methylmalate (R03898, EC 4.2.1.35). Catalysed by 3-isopropylmalate/(R)-2-methylmalate dehydratase large subunit: mll4272; 3-isopropylmalate/(R)-2-methylmalate dehydratase small subunit: mll4408.
4. D-erythro-3-Methylmalate => 2-Oxobutanoate. 2-Oxobutanoate + CO2 + NADH + H+ <=> D-erythro-3-Methylmalate + NAD+ (R00994, EC 1.1.1.85). Catalysed by 3-isopropylmalate dehydrogenase: mll4399.

Further reactions:
* N-Acetyl-L-citrulline => L-Citrulline. N-Acetyl-L-citrulline + H2O <=> Acetate + L-Citrulline (R09107, EC 3.5.1.16). Catalysed by acetylornithine deacetylase: mll7049, mlr7167.
* L-Threonine => 2-Oxobutanoate. L-Threonine <=> 2-Oxobutanoate + Ammonia (R00996, EC 4.3.1.19). Catalysed by threonine dehydratase: mll4597, mll7611, mlr0162, similar to threonine dehydratase (mlr3510), mlr7138.
* L-Methionine => S-Adenosyl-L-methionine. Orthophosphate + Diphosphate + S-Adenosyl-L-methionine <=> ATP + L-Methionine + H2O (R00177, EC 2.5.1.6). Catalysed by S-adenosylmethionine synthetase: mlr5545, mlr6115.
* S-Adenosyl-L-homocysteine => S-Ribosyl-L-homocysteine. S-Adenosyl-L-homocysteine + H2O <=> S-Ribosyl-L-homocysteine + Adenine (R00194, EC 3.2.2.9). Catalysed by adenosylhomocysteine nucleosidase: mlr6947.
* L-Arginine => L-Ornithine + Urea. L-Arginine + H2O <=> L-Ornithine + Urea (R00551, EC 3.5.3.1). Catalysed by arginase: mll6778, mlr5015.
* Prephenate => 3-(4-Hydroxyphenyl)pyruvate. Prephenate + NAD+ <=> 3-(4-Hydroxyphenyl)pyruvate + CO2 + NADH + H+ (R01728, EC 1.3.1.12). Catalysed by cyclohexadieny/prephenate dehydrogenase: mll3535.
* 3-(4-Hydroxyphenyl)pyruvate => L-Tyrosine. L-Tyrosine + 2-Oxoglutarate <=> 3-(4-Hydroxyphenyl)pyruvate + L-Glutamate (R00734, EC 2.6.1.1, 2.6.1.9). Catalysed by aspartate aminotransferase: mlr2541, mlr5883; aspartate aminotransferase: mll0405; histidinol-phosphate aminotransferase: mll3536, histidinol-phosphate aminotransferase, mll7737, mlr5786.
* L-Arogenate => L-Tyrosine. L-Arogenate + NAD+ <=> L-Tyrosine + CO2 + NADH + H+ (R00732, EC 1.3.1.43). Catalysed by cyclohexadieny/prephenate dehydrogenase: mll3535.
* L-Arogenate => L-Phenylalanine. L-Arogenate <=> L-Phenylalanine + H2O + CO2 (R00691, EC 4.2.1.51). Catalysed by prephenate dehydratase: mlr5498.
* D-Ribose 5-phosphate => 5-Phospho-alpha-D-ribose 1-diphosphate. ATP + D-Ribose 5-phosphate <=> AMP + 5-Phospho-alpha-D-ribose 1-diphosphate (R01049, EC 2.7.6.1). Catalysed by ribose-phosphate pyrophosphokinase: mlr2685.
* L-Aspartate 4-semialdehyde => L-2,4-Diaminobutanoate. L-Glutamate + L-Aspartate 4-semialdehyde <=> 2-Oxoglutarate + L-2,4-Diaminobutanoate (R06977, EC 2.6.1.76). Catalysed by diaminobutyrate-2-oxoglutarate transaminase: mlr5943.
* Pyruvate => Oxaloacetate. ATP + Pyruvate + HCO3- <=> ADP + Orthophosphate + Oxaloacetate (R00344, EC 6.4.1.1). Catalysed by pyruvate carboxylase: mll3969.
* 3-Methyl-2-oxobutanoic acid => alpha-Isopropylmalate. alpha-Isopropylmalate + CoA <=> Acetyl-CoA + 3-Methyl-2-oxobutanoic acid + H2O (R01213, EC 2.3.3.13). Catalysed by 2-isopropylmalate synthase: mlr2792, mlr7805.
* alpha-Isopropylmalate => (2R,3S)-3-Isopropylmalate. (2R,3S)-3-Isopropylmalate <=> alpha-Isopropylmalate (R10170, EC 4.2.1.33). Catalysed by 3-isopropylmalate/(R)-2-methylmalate dehydratase large subunit: mll4272; 3-isopropylmalate/(R)-2-methylmalate dehydratase small subunit: mll4408.
* (2R,3S)-3-Isopropylmalate => 4-Methyl-2-oxopentanoate. (2R,3S)-3-Isopropylmalate + NAD+ <=> 4-Methyl-2-oxopentanoate + CO2 + NADH + H+ (R10052, EC 1.1.1.85). Catalysed by 3-isopropylmalate dehydrogenase: mll4399.
* L-Aspartate <=> Oxaloacetate. L-Aspartate + 2-Oxoglutarate <=> Oxaloacetate + L-Glutamate (R00355, EC 2.6.1.1). Catalysed by aspartate aminotransferase: mlr2541, mlr5883; aspartate aminotransferase: mll0405.
* L-Aspartate => L-Asparagine. ATP + L-Aspartate + L-Glutamine + H2O <=> AMP + Diphosphate + L-Asparagine + L-Glutamate (R00578, EC 6.3.5.4). Catalysed by asparagine synthase (glutamine-hydrolysing): mll5256, mll6743, mlr5888, mlr6755.
* L-Glutamate => L-Glutamine. ATP + L-Glutamate + Ammonia <=> ADP + Orthophosphate + L-Glutamine (R00253, EC 6.3.1.2). Catalysed by glutamine synthetase: mll0343, mll3074, mll4187, mll5148, mll6521, mll7254, mll7307, mlr0339, mlr6210.
* L-Glutamine => L-Glutamate. 2 L-Glutamate + NADP+ <=> L-Glutamine + 2-Oxoglutarate + NADPH + H+ (R00114, EC 1.4.1.13). Catalysed by glutamate synthase (NADPH) large chain: mll3030; glutamate synthase (NADPH) small chain: mll3029.
* L-Threonine <=> Glycine. L-Threonine <=> Glycine + Acetaldehyde (R00751, EC 4.1.2.48). Catalysed by threonine aldolase: mlr3032, mlr6130.
* Glycine <=> L-Serine. 5,10-Methylenetetrahydrofolate + Glycine + H2O <=> Tetrahydrofolate + L-Serine (R00945, EC 2.1.2.1). Catalysed by glycine hydroxymethyltransferase: mlr6114, mlr8400.
* L-Serine => Pyruvate. L-Serine <=> Pyruvate + Ammonia (R00220, EC 4.3.1.17, 4.3.1.19). Catalysed by L-serine dehydratase: mll0670; threonine dehydratase: mll4597, mll7611, mlr0162, similar to threonine dehydratase, mlr7138.
* L-Ornithine => L-Proline. L-Ornithine <=> L-Proline + Ammonia (R00671, EC 4.3.1.12). Catalysed by ornithine cyclodeaminase: mll6776.
* (S)-1-Pyrroline-5-carboxylate => L-Proline. L-Proline + NAD+ <=> (S)-1-Pyrroline-5-carboxylate + NADH + H+ (R01248, EC 1.5.1.2). Catalysed by pyrroline-5-carboxylate reductase: mll6498.
* O-Phospho-L-serine => L-Cysteine. O-Phospho-L-serine + Hydrogen sulfide <=> L-Cysteine + Orthophosphate (R07274, EC 2.5.1.47). Catalysed by cysteine synthase: cysteine synthase, mlr0353, mlr4651.
* L-Phenylalanine => L-Tyrosine. Tetrahydrobiopterin + L-Phenylalanine + Oxygen <=> Dihydrobiopterin + L-Tyrosine + H2O (R01795, EC 1.14.16.1). Catalysed by phenylalanine-4-hydroxylase: mlr4831.
* L-Histidinol => L-Histidine. L-Histidinol + 2 NAD+ + H2O <=> L-Histidine + 2 NADH + 2 H+ (R01158, EC 1.1.1.23). Catalysed by histidinol dehydrogenase: mll6456, histidinol dehydrogenase.
* L-Leucine <=> 4-Methyl-2-oxopentanoate. L-Leucine + 2-Oxoglutarate <=> 4-Methyl-2-oxopentanoate + L-Glutamate (R01090, EC 2.6.1.42). Catalysed by branched-chain amino acid aminotransferase: mll2664, mlr7635.

Modules complete in this genome:
* Valine/isoleucine biosynthesis, pyruvate => valine / 2-oxobutanoate => isoleucine (M00019)
* Serine biosynthesis, glycerate-3P => serine (M00020)
* Cysteine biosynthesis, serine => cysteine (M00021)
* Shikimate pathway, phosphoenolpyruvate + erythrose-4P => chorismate (M00022)
* Tryptophan biosynthesis, chorismate => tryptophan (M00023)
* Histidine biosynthesis, PRPP => histidine (M00026)
* Ornithine biosynthesis, glutamate => ornithine (M00028)
* Cysteine biosynthesis, homocysteine + serine => cysteine (M00338)
* Citrate cycle, first carbon oxidation, oxaloacetate => 2-oxoglutarate (M00010)
* Glycolysis, core module involving three-carbon compounds (M00002)
* PRPP biosynthesis, ribose-5P => PRPP (M00005)
* Pentose phosphate pathway, non-oxidative phase, fructose-6P => ribose-5P (M00007)
* Proline biosynthesis, glutamate => proline (M00015)
* Lysine biosynthesis, succinyl-DAP pathway, aspartate => lysine (M00016)
* Threonine biosynthesis, aspartate => homoserine => threonine (M00018)
* Isoleucine biosynthesis, threonine => 2-oxobutanoate => isoleucine (M00570)
* Leucine biosynthesis, 2-oxoisovalerate => 2-oxoisocaproate (M00432)
* Arginine biosynthesis, ornithine => arginine (M00844)
